EMBL GEMs Aeromonas hydrophila subsp hydrophila ATCC 7966: Membrane Lipid Metabolism
Organism: Aeromonas hydrophila subsp hydrophila ATCC 7966
57 reactions and 33 genes.
The model file names no subsystems; reactions are grouped by the subsystem or pathway that their identifiers have in BiGG, VMH, KEGG or MetaCyc, so a group may be only a fragment of its pathway.

reaction | equation | compartment | EC | gene rule | PMID
Acyl-CoA dehydrogenase (butanoyl-CoA) | Butanoyl-CoA + Flavin adenine dinucleotide oxidized <=> Crotonoyl-CoA + Flavin adenine dinucleotide reduced | cytosol | 1.3.99.3 | YP_855885.1 or YP_856109.1 or YP_856610.1 | -
3-hydroxyacyl-CoA dehydratase (3-hydroxybutanoyl-CoA) | (S)-3-Hydroxybutanoyl-CoA <=> Crotonoyl-CoA + H2O | cytosol | 4.2.1.55 | YP_854676.1 or YP_856611.1 or YP_856678.1 or YP_858110.1 | -
Acyl-CoA dehydrogenase (hexanoyl-CoA) | Flavin adenine dinucleotide oxidized + Hexanoyl-CoA (n-C6:0CoA) <=> Flavin adenine dinucleotide reduced + Trans-Hex-2-enoyl-CoA | cytosol | 1.3.99.3 | YP_855885.1 or YP_856109.1 or YP_856610.1 | -
3-hydroxyacyl-CoA dehydratase (3-hydroxyhexanoyl-CoA) | (S)-3-Hydroxyhexanoyl-CoA <=> H2O + Trans-Hex-2-enoyl-CoA | cytosol | 4.2.1.74 | YP_854676.1 or YP_856611.1 or YP_856678.1 or YP_858110.1 | -
Acyl-CoA dehydrogenase (octanoyl-CoA) | Flavin adenine dinucleotide oxidized + Octanoyl-CoA (n-C8:0CoA) <=> Flavin adenine dinucleotide reduced + Trans-Oct-2-enoyl-CoA | cytosol | 1.3.99.3 | YP_855885.1 or YP_856109.1 | -
3-hydroxyacyl-CoA dehydratase (3-hydroxyoctanoyl-CoA) | (S)-3-Hydroxyoctanoyl-CoA <=> H2O + Trans-Oct-2-enoyl-CoA | cytosol | 4.2.1.74 | YP_854676.1 or YP_856611.1 or YP_856678.1 or YP_858110.1 | -
Acyl-CoA dehydrogenase (dodecanoyl-CoA) | Dodecanoyl-CoA (n-C12:0CoA) + Flavin adenine dinucleotide oxidized => Trans-Dodec-2-enoyl-CoA + Flavin adenine dinucleotide reduced | cytosol | 1.3.99.3 | YP_855885.1 or YP_856109.1 | -
3-hydroxyacyl-CoA dehydratase (3-hydroxydodecanoyl-CoA) | (S)-3-Hydroxydodecanoyl-CoA <=> Trans-Dodec-2-enoyl-CoA + H2O | cytosol | 4.2.1.74 | YP_854676.1 or YP_856611.1 or YP_856678.1 or YP_858110.1 | -
Acyl-CoA dehydrogenase (tetradecanoyl-CoA) | Flavin adenine dinucleotide oxidized + Tetradecanoyl-CoA (n-C14:0CoA) <=> Flavin adenine dinucleotide reduced + Trans-Tetradec-2-enoyl-CoA | cytosol | 1.3.99.3 | YP_855885.1 or YP_856109.1 | -
3-cis-2-trans-enoyl-CoA isomerase | Tetradecenoyl-CoA (n-C14:1CoA) <=> Trans-Tetradec-2-enoyl-CoA | cytosol | 5.3.3.8 | YP_854676.1 or YP_855575.1 or YP_856611.1 or YP_858110.1 | -
3-hydroxyacyl-CoA dehydratase (3-hydroxytetradecanoyl-CoA) | (S)-3-Hydroxytetradecanoyl-CoA <=> H2O + Trans-Tetradec-2-enoyl-CoA | cytosol | 4.2.1.74 | YP_854676.1 or YP_856611.1 or YP_856678.1 or YP_858110.1 | -
Acyl-CoA dehydrogenase (octadecanoyl-CoA) | Flavin adenine dinucleotide oxidized + Stearoyl-CoA (n-C18:0CoA) <=> Flavin adenine dinucleotide reduced + Trans-Octadec-2-enoyl-CoA | cytosol | - | YP_856109.1 | -
3-cis-2-trans-enoyl-CoA isomerase | Octadecenoyl-CoA (n-C18:1CoA) <=> Trans-Octadec-2-enoyl-CoA | cytosol | 5.3.3.8 | YP_854676.1 or YP_855575.1 or YP_856611.1 or YP_858110.1 | -
3-hydroxyacyl-CoA dehydratase (3-hydroxyoctadecanoyl-CoA) | (S)-3-Hydroxyoctadecanoyl-CoA <=> H2O + Trans-Octadec-2-enoyl-CoA | cytosol | 4.2.1.134 | YP_854676.1 or YP_856611.1 or YP_856678.1 or YP_858110.1 | -
3-cis-2-trans-enoyl-CoA isomerase | Hexadecenoyl-CoA (n-C16:1CoA) <=> Trans-Hexadec-2-enoyl-CoA | cytosol | 5.3.3.8 | YP_854676.1 or YP_855575.1 or YP_856611.1 or YP_858110.1 | -
Acyl-CoA dehydrogenase (hexadecanoyl-CoA) | Flavin adenine dinucleotide oxidized + Palmitoyl-CoA (n-C16:0CoA) <=> Flavin adenine dinucleotide reduced + Trans-Hexadec-2-enoyl-CoA | cytosol | 1.3.99.3 | YP_855885.1 or YP_856109.1 | -
3-hydroxyacyl-CoA dehydratase (3-hydroxyhexadecanoyl-CoA) | (S)-3-Hydroxyhexadecanoyl-CoA <=> H2O + Trans-Hexadec-2-enoyl-CoA | cytosol | 4.2.1.74 | YP_854676.1 or YP_856611.1 or YP_856678.1 or YP_858110.1 | -
Phosphatidic acid synthase (Ecoli) | Glycerol 3-phosphate + 0.14 Cis-hexadec-9-enoyl-[acyl-carrier protein] (n-C16:1) + 0.04 Myristoyl-ACP (n-C14:0ACP) + Cis-octadec-11-enoyl-[acyl-carrier protein] (n-C18:1) + 0.72 Palmitoyl-ACP (n-C16:0ACP) + 0.1 Cis-tetradec-7-enoyl-[acyl-carrier protein] (n-C14:1) => 2 Acyl carrier protein + 0.02 Phosphatidate (E.coli) | cytosol | - | YP_854715.1 and YP_858188.1 | -
Acetyl-CoA ACP transacylase | Acyl carrier protein + Acetyl-CoA <=> Acetyl-ACP + Coenzyme A | cytosol | 2.3.1.86 | YP_855582.1 or YP_856451.1 or YP_856773.1 or YP_857871.1 or YP_857874.1 or (YP_856773.1 and YP_856776.1) | -
Beta-ketoacyl-ACP synthase | Acetyl-ACP + H+ + Malonyl-[acyl-carrier protein] => Acyl carrier protein + Acetoacetyl-ACP + CO2 | cytosol | 2.3.1.86 | YP_855582.1 or YP_856451.1 or YP_856777.1 or YP_857871.1 or YP_857874.1 | -
Malonyl-CoA-ACP transacylase | Acyl carrier protein + Malonyl-CoA <=> Coenzyme A + Malonyl-[acyl-carrier protein] | cytosol | 2.3.1.86 | YP_856774.1 or (YP_856774.1 and YP_856776.1) | -
Beta-ketoacyl-ACP synthase (2) | Acetyl-CoA + H+ + Malonyl-[acyl-carrier protein] => Acetoacetyl-ACP + CO2 + Coenzyme A | cytosol | 2.3.1.180 | YP_855582.1 or YP_856773.1 or YP_857871.1 or YP_857874.1 | -
3-hydroxy-myristoyl-ACP synthesis | Dodecanoyl-ACP (n-C12:0ACP) + 2 H+ + Malonyl-[acyl-carrier protein] + Nicotinamide adenine dinucleotide phosphate - reduced => (R)-3-Hydroxytetradecanoyl-[acyl-carrier protein] + Acyl carrier protein + CO2 + Nicotinamide adenine dinucleotide phosphate | cytosol | - | (YP_856451.1 and YP_856775.1) or (YP_856775.1 and YP_856777.1) | -
Malonyl-ACP decarboxylase | H+ + Malonyl-[acyl-carrier protein] => Acetyl-ACP + CO2 | cytosol | 4.1.1.87 | YP_855582.1 or YP_856451.1 or YP_857871.1 or YP_857874.1 | -
CDP-Diacylglycerol synthetase (Ecoli) | CTP + H+ + 0.02 Phosphatidate (E.coli) <=> Diphosphate + 0.02 CDPdiacylglycerol (E coli) | cytosol | - | YP_855719.1 | -
Phosphatidylglycerol synthase (Ecoli) | Glycerol 3-phosphate + 0.02 CDPdiacylglycerol (E coli) <=> CMP + H+ + 0.02 Phosphatidylglycerophosphate (Ecoli) | cytosol | - | YP_857277.1 | -
Phosphatidylglycerol phosphate phosphatase (Ecoli) | H2O + 0.02 Phosphatidylglycerophosphate (Ecoli) => Phosphate + 0.02 Phosphatidylglycerol (Ecoli) | cytosol | 3.1.3.27 | YP_857192.1 or YP_857815.1 | -
Phosphatidylserine syntase (Ecoli) | L-Serine + 0.02 CDPdiacylglycerol (E coli) <=> CMP + H+ + 0.02 Phosphatidylserine (Ecoli) | cytosol | - | YP_854813.1 | -
Phosphatidylserine decarboxylase (Ecoli) | H+ + 0.02 Phosphatidylserine (Ecoli) => CO2 + 0.02 Phosphatidylethanolamine (ecoli) | cytosol | 4.1.1.65 | YP_857937.1 | -
Acetyl-CoA C-acetyltransferase | 2 Acetyl-CoA <=> Acetoacetyl-CoA + Coenzyme A | cytosol | 2.3.1.9 | YP_854675.1 or YP_856677.1 | -
3-hydroxyacyl-CoA dehydrogenase (acetoacetyl-CoA) | Acetoacetyl-CoA + H+ + Nicotinamide adenine dinucleotide - reduced <=> (S)-3-Hydroxybutanoyl-CoA + Nicotinamide adenine dinucleotide | cytosol | 1.1.1.35 | YP_854676.1 or YP_856678.1 | -
3-hydroxyacyl-CoA dehydrogenase (acetoacetyl-CoA) | (S)-3-Hydroxybutanoyl-CoA + Nicotinamide adenine dinucleotide => Acetoacetyl-CoA + H+ + Nicotinamide adenine dinucleotide - reduced | cytosol | 1.1.1.35 | YP_854676.1 or YP_855575.1 or YP_856614.1 or YP_856678.1 | -
3-ketoacyl-CoA thiolase | Acetoacetyl-CoA + Coenzyme A => 2 Acetyl-CoA | cytosol | 2.3.1.9 | YP_854675.1 or YP_856666.1 or YP_856677.1 | -
Acetyl-CoA C-acyltransferase (butanoyl-CoA) (r) | Acetyl-CoA + Butanoyl-CoA <=> 3-Oxohexanoyl-CoA + Coenzyme A | cytosol | 2.3.1.9 | YP_854675.1 or YP_856677.1 | -
3-hydroxyacyl-CoA dehydrogenase (3-oxohexanoyl-CoA) | 3-Oxohexanoyl-CoA + H+ + Nicotinamide adenine dinucleotide - reduced <=> (S)-3-Hydroxyhexanoyl-CoA + Nicotinamide adenine dinucleotide | cytosol | 1.1.1.35 | YP_854676.1 or YP_856678.1 | -
3-hydroxyacyl-CoA dehydrogenase (3-oxohexanoyl-CoA) | (S)-3-Hydroxyhexanoyl-CoA + Nicotinamide adenine dinucleotide => 3-Oxohexanoyl-CoA + H+ + Nicotinamide adenine dinucleotide - reduced | cytosol | 1.1.1.35 | YP_854676.1 or YP_855575.1 or YP_856614.1 or YP_856678.1 | -
Acetyl-CoA C-acyltransferase (hexanoyl-CoA) (r) | Acetyl-CoA + Hexanoyl-CoA (n-C6:0CoA) <=> 3-Oxooctanoyl-CoA + Coenzyme A | cytosol | 2.3.1.9 | YP_854675.1 or YP_856677.1 | -
3-hydroxyacyl-CoA dehydrogenase (3-oxooctanoyl-CoA) | 3-Oxooctanoyl-CoA + H+ + Nicotinamide adenine dinucleotide - reduced <=> (S)-3-Hydroxyoctanoyl-CoA + Nicotinamide adenine dinucleotide | cytosol | 1.1.1.35 | YP_854676.1 or YP_856678.1 | -
3-hydroxyacyl-CoA dehydrogenase (3-oxooctanoyl-CoA) | (S)-3-Hydroxyoctanoyl-CoA + Nicotinamide adenine dinucleotide => 3-Oxooctanoyl-CoA + H+ + Nicotinamide adenine dinucleotide - reduced | cytosol | 1.1.1.35 | YP_854676.1 or YP_855575.1 or YP_856614.1 or YP_856678.1 | -
Acetyl-CoA C-acyltransferase (octanoyl-CoA) (r) | Acetyl-CoA + Octanoyl-CoA (n-C8:0CoA) <=> 3-Oxodecanoyl-CoA + Coenzyme A | cytosol | 2.3.1.9 | YP_854675.1 or YP_856677.1 | -
3-hydroxyacyl-CoA dehydrogenase (3-oxodecanoyl-CoA) | 3-Oxodecanoyl-CoA + H+ + Nicotinamide adenine dinucleotide - reduced <=> (S)-3-Hydroxydecanoyl-CoA + Nicotinamide adenine dinucleotide | cytosol | 1.1.1.35 | YP_854676.1 or YP_856678.1 | -
3-hydroxyacyl-CoA dehydratase (3-hydroxydecanoyl-CoA) | (S)-3-Hydroxydecanoyl-CoA <=> Trans-Dec-2-enoyl-CoA + H2O | cytosol | 4.2.1.74 | YP_854676.1 or YP_856611.1 or YP_856678.1 or YP_858110.1 | -
Acyl-CoA dehydrogenase (decanoyl-CoA) | Decanoyl-CoA (n-C10:0CoA) + Flavin adenine dinucleotide oxidized <=> Trans-Dec-2-enoyl-CoA + Flavin adenine dinucleotide reduced | cytosol | 1.3.99.3 | YP_855885.1 or YP_856109.1 | -
3-hydroxyacyl-CoA dehydrogenase (3-oxodecanoyl-CoA) | (S)-3-Hydroxydecanoyl-CoA + Nicotinamide adenine dinucleotide => 3-Oxodecanoyl-CoA + H+ + Nicotinamide adenine dinucleotide - reduced | cytosol | 1.1.1.35 | YP_854676.1 or YP_855575.1 or YP_856614.1 or YP_856678.1 | -
Acetyl-CoA C-acyltransferase (dodecanoyl-CoA) (r) | Acetyl-CoA + Dodecanoyl-CoA (n-C12:0CoA) <=> 3-Oxotetradecanoyl-CoA + Coenzyme A | cytosol | 2.3.1.9 | YP_854675.1 or YP_856677.1 | -
3-hydroxyacyl-CoA dehydrogenase (3-oxotetradecanoyl-CoA) | 3-Oxotetradecanoyl-CoA + H+ + Nicotinamide adenine dinucleotide - reduced <=> (S)-3-Hydroxytetradecanoyl-CoA + Nicotinamide adenine dinucleotide | cytosol | 1.1.1.35 | YP_854676.1 or YP_856678.1 | -
3-hydroxyacyl-CoA dehydrogenase (3-oxotetradecanoyl-CoA) | (S)-3-Hydroxytetradecanoyl-CoA + Nicotinamide adenine dinucleotide => 3-Oxotetradecanoyl-CoA + H+ + Nicotinamide adenine dinucleotide - reduced | cytosol | 1.1.1.35 | YP_854676.1 or YP_855575.1 or YP_856614.1 or YP_856678.1 | -
Acetyl-CoA C-acyltransferase (tetradecanoyl-CoA) (r) | Acetyl-CoA + Tetradecanoyl-CoA (n-C14:0CoA) <=> 3-Oxohexadecanoyl-CoA + Coenzyme A | cytosol | 2.3.1.9 | YP_854675.1 or YP_856677.1 | -
3-hydroxyacyl-CoA dehydrogenase (3-oxohexadecanoyl-CoA) | 3-Oxohexadecanoyl-CoA + H+ + Nicotinamide adenine dinucleotide - reduced <=> (S)-3-Hydroxyhexadecanoyl-CoA + Nicotinamide adenine dinucleotide | cytosol | 1.1.1.35 | YP_854676.1 or YP_856678.1 | -
3-hydroxyacyl-CoA dehydrogenase (3-oxohexadecanoyl-CoA) | (S)-3-Hydroxyhexadecanoyl-CoA + Nicotinamide adenine dinucleotide => 3-Oxohexadecanoyl-CoA + H+ + Nicotinamide adenine dinucleotide - reduced | cytosol | 1.1.1.35 | YP_854676.1 or YP_855575.1 or YP_856614.1 or YP_856678.1 | -
Acetyl-CoA acyltransferase (hexadecanoyl-CoA), (r) | 3-Oxooctadecanoyl-CoA + Coenzyme A <=> Acetyl-CoA + Palmitoyl-CoA (n-C16:0CoA) | cytosol | - | YP_854675.1 or YP_856677.1 | -
Acetyl-CoA carboxylase | Acetyl-CoA + ATP + Bicarbonate => ADP + H+ + Malonyl-CoA + Phosphate | cytosol | 6.4.1.2 | YP_855730.1 and YP_857187.1 and YP_857835.1 and YP_857836.1 | -
Acetyl-CoA C-acyltransferase (decanoyl-CoA) (r) | 3-Oxododecanoyl-CoA + Coenzyme A => Acetyl-CoA + Decanoyl-CoA (n-C10:0CoA) | cytosol | 2.3.1.9 | YP_854675.1 or YP_856677.1 | -
3-hydroxyacyl-CoA dehydrogenase (3-oxododecanoyl-CoA) | 3-Oxododecanoyl-CoA + H+ + Nicotinamide adenine dinucleotide - reduced <=> (S)-3-Hydroxydodecanoyl-CoA + Nicotinamide adenine dinucleotide | cytosol | 1.1.1.35 | YP_854676.1 or YP_856678.1 | -
3-hydroxyacyl-CoA dehydrogenase (3-oxododecanoyl-CoA) | (S)-3-Hydroxydodecanoyl-CoA + Nicotinamide adenine dinucleotide => 3-Oxododecanoyl-CoA + H+ + Nicotinamide adenine dinucleotide - reduced | cytosol | 1.1.1.35 | YP_854676.1 or YP_855575.1 or YP_856614.1 or YP_856678.1 | -
3-hydroxyacyl-CoA dehydrogenase (3-oxooctadecanoyl-CoA), peroxisomal | 3-Oxooctadecanoyl-CoA + H+ + Nicotinamide adenine dinucleotide - reduced <=> (S)-3-Hydroxyoctadecanoyl-CoA + Nicotinamide adenine dinucleotide | cytosol | 1.1.1.35 | YP_854676.1 or YP_856678.1 | -
3-hydroxyacyl-CoA dehydrogenase (3-oxooctadecanoyl-CoA) | (S)-3-Hydroxyoctadecanoyl-CoA + Nicotinamide adenine dinucleotide => 3-Oxooctadecanoyl-CoA + H+ + Nicotinamide adenine dinucleotide - reduced | cytosol | 1.1.1.35 | YP_854676.1 or YP_855575.1 or YP_856678.1 | -